A KEGG organism pathway
Organism: Methylobacterium sp. AMS5 (Prokaryotes > Bacteria > Alphaproteobacteria > Methylobacterium)
Derived from the reference map by orthology, which does not show that the pathway is active here.

Reactions
(5S,6S)-6-Amino-5-hydroxycyclohexa-1,3-diene-1-carboxylate <=> (1R,6S)-6-Amino-5-oxocyclohex-2-ene-1-carboxylate (R09707, EC 5.3.3.17). Catalysed by trans-2,3-dihydro-3-hydroxyanthranilate isomerase: Y590_12835.
Chorismate => Anthranilate. Chorismate + L-Glutamine <=> Anthranilate + Pyruvate + L-Glutamate (R00986, EC 4.1.3.27). Catalysed by anthranilate synthase component I: Y590_23885; anthranilate synthase component II: Y590_23895.

Name of this pathway: Phenazine biosynthesis - Methylobacterium sp. AMS5
KEGG pathway meta00405
Class: Metabolism > Biosynthesis of other secondary metabolites
